AGORA2 Staphylococcus aureus M0571: Glycolysis/gluconeogenesis
Organism: Staphylococcus aureus M0571
33 reactions and 33 genes.

1. 6-phospho-beta-glucosidase, EC 3.2.1.86
   H2O + Salicin 6-phosphate → 2-(Hydroxymethyl)phenol + D-Glucose 6-phosphate  (cytosol)
   Genes: UIK_RS10590

2. alpha-D-Glucose 6-phosphate ketol-isomerase, EC 5.3.1.9
   D-Glucose 6-phosphate ⇌ beta-D-glucose 6-phosphate  (cytosol)
   Genes: UIK_RS13880

3. beta-D-Glucose 6-phosphate ketol-isomerase, EC 5.3.1.9
   beta-D-glucose 6-phosphate ⇌ D-Fructose 6-phosphate  (cytosol)
   Genes: UIK_RS13880

4. Phosphofructokinase, EC 2.7.1.11
   ATP + D-Fructose 6-phosphate → ADP + D-Fructose 1,6-bisphosphate + H+  (cytosol)
   Genes: 1158536.3.43_22.peg

5. Fructose-Bisphosphate Aldolase, EC 4.1.2.13
   D-Fructose 1,6-bisphosphate ⇌ Dihydroxyacetone phosphate + Glyceraldehyde 3-phosphate  (cytosol)
   Genes: 1158536.3.449_5.peg or 1158536.3.924_4.peg

6. Triose-Phosphate Isomerase, EC 5.3.1.1
   Dihydroxyacetone phosphate ⇌ Glyceraldehyde 3-phosphate  (cytosol)
   Genes: 1158536.3.1764_45.peg

7. Glyceraldehyde-3-Phosphate Dehydrogenase, EC 1.2.1.12, 1.2.1.59
   Glyceraldehyde 3-phosphate + NAD+ + phosphate ⇌ 3-Phospho-D-glyceroyl phosphate + H+ + NADH  (cytosol)

8. Acylphosphatase, EC 3.6.1.7
   3-Phospho-D-glyceroyl phosphate + H2O → 3-Phospho-D-glycerate + H+ + phosphate  (cytosol)
   Genes: UIK_RS16355

9. Phosphoglycerate Kinase, EC 2.7.2.3
   3-Phospho-D-glycerate + ATP ⇌ 3-Phospho-D-glyceroyl phosphate + ADP  (cytosol)
   Genes: 1158536.3.1763_30.peg

10. D-Glyceraldehyde-3-phosphate:NADP+ oxidoreductase(phosphorylating), EC 1.2.1.13, 1.2.1.59
   Glyceraldehyde 3-phosphate + NADP+ + phosphate ⇌ 3-Phospho-D-glyceroyl phosphate + H+ + NADPH  (cytosol)
   Genes: 1158536.3.263_12.peg or 1158536.3.32_15.peg

11. Phosphoglycerate Mutase, EC 5.4.2.1, 5.4.2.11, 5.4.2.12
   D-Glycerate 2-phosphate ⇌ 3-Phospho-D-glycerate  (cytosol)
   Genes: 1158536.3.1765_34.peg or 1158536.3.736_33.peg

12. Fructose-Bisphosphatase, EC 3.1.3.11
   D-Fructose 1,6-bisphosphate + H2O → D-Fructose 6-phosphate + phosphate  (cytosol)
   Genes: 1158536.3.831_9.peg

13. Glucose-6-Phosphate Isomerase, EC 5.3.1.9
   D-Glucose 6-phosphate ⇌ D-Fructose 6-phosphate  (cytosol)
   Genes: 1158536.3.1925_27.peg

14. Phosphoglucomutase, EC 5.4.2.2, 5.4.2.5, 5.4.2.8
   D-Glucose 1-phosphate ⇌ D-Glucose 6-phosphate  (cytosol)

15. Salicin 6 phosphate glucohydrolase, EC 3.2.1.86
   H2O + Salicin 6-phosphate → 2-(Hydroxymethyl)phenol + beta-D-glucose 6-phosphate  (cytosol)
   Genes: UIK_RS10590

16. Arbutin 6-phosphate glucohydrolase, EC 3.2.1.86
   Arbutin 6-phosphate + H2O → D-Glucose 6-phosphate + Hydroquinone  (cytosol)
   Genes: UIK_RS10590

17. Arbutin 6-phosphate glucohydrolase, EC 3.2.1.86
   Arbutin 6-phosphate + H2O → beta-D-glucose 6-phosphate + Hydroquinone  (cytosol)
   Genes: UIK_RS10590

18. alcohol dehydrogenase (ethanol), EC 1.1.1.1, 1.1.1.71
   Ethanol + NAD+ ⇌ Acetaldehyde + H+ + NADH  (cytosol)
   Genes: UIK_RS10010 or UIK_RS12225

19. Aldehyde Dehydrogenase (Acetaldehyde, NAD), EC 1.2.1.3, 1.2.1.5
   Acetaldehyde + H2O + NAD+ → Acetate + 2 H+ + NADH  (cytosol)
   Genes: UIK_RS06455 or UIK_RS05560

20. Acetyl Coenzyme A Synthetase, EC 6.2.1.1
   Acetate + ATP + CoA → Acetyl-CoA + AMP + Diphosphate  (cytosol)
   Genes: UIK_RS04460

21. pyruvate dehydrogenase (dihydrolipoamide) reversible, EC 2.3.1.12
   S-Acetyldihydrolipoamide + CoA ⇌ Acetyl-CoA + dihydrolipoamide  (cytosol)
   Genes: UIK_RS14525

22. pyruvate dehydrogenase (dihydrolipoamide dehydrogenase), EC 1.8.1.4
   dihydrolipoamide + NAD+ → H+ + lipoamide + NADH  (cytosol)
   Genes: UIK_RS17200 or UIK_RS14530 or UIK_RS12170

23. Thiamin diphosphate carboxylase
   Acetaldehyde + Thiamine diphosphate ⇌ Hydroxy ethyl Thiamin diphosphate  (cytosol)
   Genes: UIK_RS10205

24. aldehyde dehydrogenase D glyceraldehyde NAD
   D-Glyceraldehyde + H2O + NAD+ → D-glycerate + 2 H+ + NADH  (cytosol)
   Genes: UIK_RS06455 or UIK_RS05560

25. 6-phospho-beta-glucosidase, EC 3.2.1.86
   6-Phospho-beta-D-glucosyl-(1,4)-D-glucose + H2O → D-Glucose 6-phosphate + D-glucose  (cytosol)
   Genes: UIK_RS10590

26. aldose 1-epimerase (glucose), reversible, EC 5.1.3.3
   beta D-glucose ⇌ D-glucose  (cytosol)
   Genes: UIK_RS07515

27. Hexokinase (D-Glucose:ATP), EC 2.7.1.1, 2.7.1.2
   ATP + D-glucose → ADP + D-Glucose 6-phosphate + H+  (cytosol)
   Genes: UIK_RS17340

28. Enolase, EC 4.2.1.11
   D-Glycerate 2-phosphate ⇌ H2O + Phosphoenolpyruvate  (cytosol)
   Genes: 1158536.3.1766_3.peg

29. Pyruvate Kinase, EC 2.7.1.40
   ADP + H+ + Phosphoenolpyruvate → ATP + Pyruvate  (cytosol)
   Genes: 1158536.3.42_36.peg

30. L-Lactate Dehydrogenase, EC 1.1.1.27
   L-lactate + NAD+ ⇌ H+ + NADH + Pyruvate  (cytosol)
   Genes: UIK_RS10465 or UIK_RS08805

31. fructose-1-phosphate kinase, EC 2.7.1.56
   ATP + D-Fructose 1-phosphate → ADP + D-Fructose 1,6-bisphosphate + H+  (cytosol)
   Genes: UIK_RS06825 and UIK_RS12690

32. ATPD-glucose 6-phosphotransferase, EC 2.7.1.1
   ATP + beta D-glucose → ADP + beta-D-glucose 6-phosphate + H+  (cytosol)
   Genes: UIK_RS17340

33. Phosphofructokinase, EC 2.7.1.11
   ATP + D-Tagatose 6-phosphate → ADP + H+ + D-Tagatose 1,6-biphosphate  (cytosol)
   Genes: (UIK_RS12690 and UIK_RS06825) or UIK_RS04290